Path2Models BMID000000142353: Carbon fixation pathways in prokaryotes
Organism: Staphylococcus aureus (strain MRSA ST398 / isolate S0385)
23 reactions and 41 genes.
The model assigns no subsystems; reactions are grouped by the KEGG pathway of their KEGG reaction, so a group may be only a fragment of its pathway. Arrows are two-way because the pipeline did not curate directions.

- ADP + phosphate + succinyl-CoA(5-) ⇌ CoA + succinate(2-) + ATP in the intracellular. Succinate:CoA ligase (ADP-forming) (EC 6.2.1.4, 6.2.1.5), encoded by SAPIG1245 or SAPIG1246. KEGG R00405.
- H(+) + succinate(2-) + FAD ⇌ H(+) + FADH2 + fumarate(2-) in the intracellular. Succinate:(acceptor) oxidoreductase (EC 1.3.5.1, 1.3.99.1), encoded by SAPIG1143 or SAPIG1144 or SAPIG1145. KEGG R00408.
- H2O + fumarate(2-) ⇌ (S)-malate in the intracellular. (S)-malate hydro-lyase (fumarate-forming) (EC 4.2.1.2), encoded by SAPIG1917. KEGG R01082.
- succinyl-CoA(5-) + (S)-malate ⇌ (S)-malyl-CoA + succinate(2-) in the intracellular. succinyl-CoA:malate CoA-transferase (EC 2.8.3.-), encoded by SAPIG1245 or SAPIG1246. KEGG R00406.
- H2O + cis-aconitate(3-) ⇌ isocitrate(3-) in the intracellular. isocitrate hydro-lyase (cis-aconitate-forming) (EC 4.2.1.3), encoded by SAPIG1352. KEGG R01900.
- CO(2) + 2-oxoglutarate + NADPH ⇌ NADP(+) + isocitrate(3-) in the intracellular. Isocitrate:NADP+ oxidoreductase (decarboxylating) (EC 1.1.1.42), encoded by SAPIG1748. KEGG R00267.
- (6R)-5,10-methylenetetrahydrofolate + NADP(+) ⇌ (6R)-5,10-methenyltetrahydrofolate + NADPH in the intracellular. 5,10-methylenetetrahydrofolate:NADP+ oxidoreductase (EC 1.5.1.5), encoded by SAPIG1061. KEGG R01220.
- H2O + (6R)-5,10-methenyltetrahydrofolate ⇌ H(+) + 10-formyltetrahydrofolate(2-) in the intracellular. 5,10-Methenyltetrahydrofolate 5-hydrolase (decyclizing) (EC 3.5.4.9, 6.3.4.3), encoded by SAPIG1061. KEGG R01655.
- ATP + formate + (6S)-5,6,7,8-tetrahydrofolate ⇌ 10-formyltetrahydrofolate(2-) + ADP + phosphate in the intracellular. Formate:tetrahydrofolate ligase (ADP-forming) (EC 3.5.4.9, 6.3.4.3), encoded by SAPIG1784 or SAPIG1070 or SAPIG1071. KEGG R00943.
- formate + NADP(+) ⇌ CO(2) + NADPH in the intracellular. formate:NADP+ oxidoreductase (EC 1.2.1.2, 1.2.1.43), encoded by SAPIG0191 or SAPIG2360. KEGG R00134.
- 2 H(+) + CO(2) + 2 reduced ferredoxin + succinyl-CoA(5-) ⇌ CoA + 2 oxidized ferredoxin + 2-oxoglutarate in the intracellular. 2-oxoglutarate:ferredoxin oxidoreductase (decarboxylating) (EC 1.2.7.3), encoded by SAPIG1291 or SAPIG1292 or SAPIG1093 or SAPIG1414 or SAPIG1415 or SAPIG1584. KEGG R01197.
- H(+) + CO(2) + reduced ferredoxin + acetyl-CoA(4-) ⇌ CoA + oxidized ferredoxin + pyruvate in the intracellular. pyruvate:ferredoxin 2-oxidoreductase (CoA-acetylating) (EC 1.2.7.-, 1.2.7.1), encoded by SAPIG0235 or SAPIG1090 or SAPIG1091 or SAPIG1092 or SAPIG1093 or SAPIG1584. KEGG R01196.
- pyruvate + ATP + bicarbonate ⇌ H(+) + oxaloacetate + ADP + phosphate in the intracellular. Pyruvate:carbon-dioxide ligase (ADP-forming) (EC 6.4.1.1), encoded by SAPIG1111. KEGG R00344.
- CoA + citrate + ATP ⇌ acetyl-CoA(4-) + oxaloacetate + ADP + phosphate in the intracellular. acetyl-CoA:oxaloacetate C-acetyltransferase [(pro-S)-carboxymethyl-forming, ADP-phosphorylating] (EC 2.3.3.8, 4.1.3.6), encoded by SAPIG1749. KEGG R00352.
- diphosphate(3-) + AMP + acetyl-CoA(4-) ⇌ CoA + acetate + ATP in the intracellular. Acetate:CoA ligase (AMP-forming) (EC 6.2.1.1), encoded by SAPIG1785 or SAPIG2656. KEGG R00235.
- acetyl phosphate(2-) + ADP ⇌ acetate + ATP in the intracellular. ATP:acetate phosphotransferase (EC 2.7.2.1, 2.7.2.15), encoded by SAPIG1764. KEGG R00315.
- CoA + acetoacetyl-CoA(4-) ⇌ 2 acetyl-CoA(4-) in the intracellular. Acetyl-CoA:acetyl-CoA C-acetyltransferase (EC 2.3.1.16, 2.3.1.9), encoded by SAPIG0434 or SAPIG0650. KEGG R00238.
- CoA + acetyl phosphate(2-) ⇌ acetyl-CoA(4-) + phosphate in the intracellular. acetyl-CoA:phosphate acetyltransferase (EC 2.3.1.8), encoded by SAPIG0662. KEGG R00230.
- H(+) + malonyl-CoA(5-) + ADP + phosphate ⇌ acetyl-CoA(4-) + ATP + bicarbonate in the intracellular. Acetyl-CoA:carbon-dioxide ligase (ADP-forming) (EC 6.4.1.2), encoded by SAPIG1592 or SAPIG1593 or SAPIG1670 or SAPIG1671 or SAPIG1753 or SAPIG1754. KEGG R00742.
- H(+) + oxaloacetate + phosphate ⇌ CO(2) + H2O + phosphoenolpyruvate in the intracellular. phosphate:oxaloacetate carboxy-lyase (adding phosphate;phosphoenolpyruvate-forming) (EC 4.1.1.31), encoded by SAPIG1839. KEGG R00345.
- H2O + pyruvate + ATP ⇌ 2 H(+) + AMP + phosphoenolpyruvate + phosphate in the intracellular. ATP:pyruvate,water phosphotransferase (EC 2.7.9.2), encoded by SAPIG1751. KEGG R00199.
- H2O + cis-aconitate(3-) ⇌ citrate in the intracellular. citrate hydro-lyase (cis-aconitate-forming) (EC 4.2.1.3, 4.2.1.4), encoded by SAPIG1352. KEGG R01325.
- H(+) + NADH(2-) + acetoacetyl-CoA(4-) ⇌ (S)-3-hydroxybutanoyl-CoA(4-) + NAD(+) in the intracellular. (S)-3-Hydroxybutanoyl-CoA:NAD+ oxidoreductase (EC 1.1.1.157, 1.1.1.211, 1.1.1.35), encoded by SAPIG0242. KEGG R01975.

Genes: SAPIG1785, SAPIG2656, SAPIG1291, SAPIG1292, SAPIG1093, SAPIG1414, SAPIG1415, SAPIG1584, SAPIG1245, SAPIG1246, SAPIG1917, SAPIG1352, SAPIG1111, SAPIG0242, SAPIG0434, SAPIG0650, SAPIG0662, SAPIG1764, SAPIG1748, SAPIG1592, SAPIG1593, SAPIG1670, SAPIG1671, SAPIG1753, SAPIG1754, SAPIG1143, SAPIG1144, SAPIG1145, SAPIG1061, SAPIG1784, SAPIG1070, SAPIG1071, SAPIG0235, SAPIG1090, SAPIG1091, SAPIG1092, SAPIG1749, SAPIG1839, SAPIG1751, SAPIG0191, SAPIG2360